One subsystem of GCA_000012845.1 (dienerlab/2026_strain_course), a genome-scale metabolic model of an organism or community that the file does not name: 6 reactions and 2 genes.

reaction | equation | compartment | EC | gene rule | PMID
alpha-D-Glucose 1-phosphate 1,6-phosphomutase | Glucose-1-phosphate <=> D-glucose-6-phosphate | cytosol | 5.4.2.2 | CP000140_1_2129 | -
D-Ribose 1,5-phosphomutase | Ribose 1-phosphate <=> ribose-5-phosphate | cytosol | 5.4.2.2 | CP000140_1_2129 | -
alpha-D-Hexose 1-phosphate 1,6-phosphomutase | alpha-D-Hexose 1-phosphate <=> alpha-D-Hexose 6-phosphate | cytosol | 5.4.2.2 | CP000140_1_2129 | -
ADP-glucose:sn-glycerol-3-phosphate 2-b-D-glucosyltransferase | H+ + Glycerol-3-phosphate + ADPglucose <=> ADP + 2-(beta-D-Glucosyl)-sn-glycerol 3-phosphate | cytosol | 2.4.1.213 | CP000140_1_3966 | -
alpha-D-glucose 1,6-phosphomutase | Glucose-1-phosphate <=> beta-D-Glucose 6-phosphate | cytosol | 5.4.2.2 | CP000140_1_2129 | -
D-Ribose 1,5-phosphomutase | Ribose 1-phosphate <=> alpha-D-Ribose 5-phosphate | cytosol | 5.4.2.2 | CP000140_1_2129 | -

Subsystem: glucosylglycerol biosynthesis